A KEGG organism pathway
Organism: Sphingopyxis sp. OPL5 (Prokaryotes > Bacteria > Alphaproteobacteria > Sphingopyxis)
Genes are placed on KEGG's reference pathway by orthology. The organism may not use every step.
Only part of this genome's gene assignments is listed here.

Reaction sequence 1 (genes listed for only part of it):
Step 1: D-Fructose 6-phosphate => D-Glucosamine 6-phosphate. Reaction R00768.
Step 2: D-Glucosamine 6-phosphate <=> alpha-D-Glucosamine 1-phosphate. Reaction R02060.
Step 3: alpha-D-Glucosamine 1-phosphate => N-Acetyl-alpha-D-glucosamine 1-phosphate. Acetyl-CoA + alpha-D-Glucosamine 1-phosphate <=> CoA + N-Acetyl-alpha-D-glucosamine 1-phosphate (R05332, EC 2.3.1.157). Catalysed by bifunctional UDP-N-acetylglucosamine pyrophosphorylase / glucosamine-1-phosphate N-acetyltransferase: glmU (EEB18_017680).
Step 4: N-Acetyl-alpha-D-glucosamine 1-phosphate => UDP-N-acetyl-alpha-D-glucosamine. UTP + N-Acetyl-alpha-D-glucosamine 1-phosphate <=> Diphosphate + UDP-N-acetyl-alpha-D-glucosamine (R00416, EC 2.7.7.23). Catalysed by bifunctional UDP-N-acetylglucosamine pyrophosphorylase / glucosamine-1-phosphate N-acetyltransferase: glmU.
Step 5: UDP-N-acetyl-alpha-D-glucosamine => UDP-N-acetyl-3-(1-carboxyvinyl)-D-glucosamine. Phosphoenolpyruvate + UDP-N-acetyl-alpha-D-glucosamine <=> UDP-N-acetyl-3-(1-carboxyvinyl)-D-glucosamine + Orthophosphate (R00660, EC 2.5.1.7). Catalysed by UDP-N-acetylglucosamine 1-carboxyvinyltransferase: murA (EEB18_005735).
Step 6: UDP-N-acetyl-3-(1-carboxyvinyl)-D-glucosamine => UDP-N-acetylmuramate. UDP-N-acetylmuramate + NAD+ <=> UDP-N-acetyl-3-(1-carboxyvinyl)-D-glucosamine + NADH + H+ (R03191, EC 1.3.1.98). Catalysed by UDP-N-acetylmuramate dehydrogenase: murB (EEB18_017280). Alternatively: UDP-N-acetylmuramate + NADP+ <=> UDP-N-acetyl-3-(1-carboxyvinyl)-D-glucosamine + NADPH + H+ (R03192, EC 1.3.1.98). Catalysed by UDP-N-acetylmuramate dehydrogenase: murB.

Further reactions:
- D-Glucose 1-phosphate <=> UDP-glucose. UTP + D-Glucose 1-phosphate <=> Diphosphate + UDP-glucose (R00289, EC 2.7.7.9). Catalysed by UTP--glucose-1-phosphate uridylyltransferase: galU (EEB18_006870).
- D-Mannose 6-phosphate <=> D-Mannose 1-phosphate (R01818, EC 5.4.2.8). Catalysed by phosphomannomutase: EEB18_010225.
- UDP-glucuronate <=> UDP-D-galacturonate (R01385, EC 5.1.3.6). Catalysed by UDP-glucuronate 4-epimerase: EEB18_018745.
- UDP-N-acetyl-alpha-D-glucosamine <=> UDP-N-acetyl-D-mannosamine (R00420, EC 5.1.3.14). Catalysed by UDP-N-acetylglucosamine 2-epimerase (non-hydrolysing): wecB (EEB18_018915).
- N-Acetyl-D-glucosamine 6-phosphate => D-Glucosamine 6-phosphate. N-Acetyl-D-glucosamine 6-phosphate + H2O <=> D-Glucosamine 6-phosphate + Acetate (R02059, EC 3.5.1.25). Catalysed by N-acetylglucosamine-6-phosphate deacetylase: nagA (EEB18_022085).
- Chitobiose => N-Acetyl-D-glucosamine. Chitobiose + H2O <=> 2 N-Acetyl-D-glucosamine (R00022, EC 3.2.1.52). Catalysed by beta-N-acetylhexosaminidase: nagZ (EEB18_021190).
- alpha-D-Glucose 6-phosphate <=> beta-D-Fructose 6-phosphate (R02740, EC 5.3.1.9). Catalysed by glucose-6-phosphate isomerase: pgi (EEB18_020580).
- alpha-D-Glucose 6-phosphate <=> D-Fructose 6-phosphate (R13199, EC 5.3.1.9). Catalysed by glucose-6-phosphate isomerase: pgi.
- D-Glucose 1-phosphate <=> CDP-glucose. CTP + D-Glucose 1-phosphate <=> Diphosphate + CDP-glucose (R00956, EC 2.7.7.33). Catalysed by glucose-1-phosphate cytidylyltransferase: rfbF (EEB18_018725).
- 1,4-beta-D-Xylan => D-Xylose. D-Xylose + 1,4-beta-D-Xylan <=> 1,4-beta-D-Xylan + H2O (R01433, EC 3.2.1.37). Catalysed by xylan 1,4-beta-xylosidase: EEB18_010975.

This pathway is Amino sugar and nucleotide sugar metabolism - Sphingopyxis sp. OPL5.
KEGG pathway spog00520
Class: Metabolism > Glycan biosynthesis and metabolism

Modules complete in this genome:
- UDP-GlcNAc biosynthesis, prokaryotes, Fru-6P => UDP-GlcNAc (M00909)
- UDP-MurNAc biosynthesis, Fru-6P => UDP-MurNAc (M00995)
- UDP-GlcA/GalA biosynthesis, UDP-Glc => UDP-GlcA => UDP-GalA (M00999)
- GDP-Man biosynthesis, Fru-6P => GDP-Man (M01000)
